One subsystem of Gut microbiome atlas model msp_1033, a genome-scale metabolic model of [Clostridium] sp. CAG:273 (metagenomic species pangenome msp_1033): 5 reactions.
The model file names no subsystems; reactions are grouped by the subsystem or pathway that their identifiers have in BiGG, VMH, KEGG or MetaCyc, so a group may be only a fragment of its pathway.

reaction | equation | compartment | EC | gene rule | PMID
salicylate,NADH:oxygen oxidoreductase | NADH + O2 + 2 H+ + 3-Methylsalicylate → H2O + NAD + CO2 + 3-Methylcatechol | cytosol | 1.14.13.1 | - | -
alcohol:NAD+ oxidoreductase | NADH + H+ + 1-Naphthaldehyde → NAD + 1-Naphthalenemethanol | cytosol | 1.1.1.1 | - | -
alcohol:NAD+ oxidoreductase | NADH + H+ + 2-Naphthaldehyde → NAD + (2-Naphthyl)methanol | cytosol | 1.1.1.1 | - | -
salicylate,NADH:oxygen oxidoreductase | NADH + O2 + 2 H+ + 4-Hydroxymethylsalicylate → H2O + NAD + CO2 + 4-Hydroxymethylcatechol | cytosol | 1.14.13.1 | - | -
salicylate,NADH:oxygen oxidoreductase | NADH + O2 + 2 H+ + m-Cresotic acid → H2O + NAD + CO2 + 4-Methylcatechol | cytosol | 1.14.13.1 | - | -

Subsystem: Naphthalene degradation